Porphyrin and chlorophyll metabolism in Gardnerella vaginalis
Subsystem of 2702.514 (emmamglass/ProbioticsAndWomensHealth), a genome-scale metabolic model of Gardnerella vaginalis. It holds 9 reactions and 10 genes.
The model file names no subsystems; reactions are grouped by the subsystem or pathway that their identifiers have in BiGG, VMH, KEGG or MetaCyc, so a group may be only a fragment of its pathway.
Identifiers like fpra:CG447_11805 are KEGG genes, often of other species, which seem to stand in for this genome's matching genes.

1. S-Adenosyl-L-Methionine:Cobalt-Precorrin-5B (C1)-Methyltransferase (rxn07587_c), EC 2.1.1.195
   Cobalt-precorrin 5B + S-Adenosyl-L-methionine <=> Cobalt-precorrin 6 + S-Adenosyl-homocysteine + H+  (cytosol)
   Genes: fpra:CG447_11805 or pth:PTH_0951

2. (S)-4-Amino-5-oxopentanoate 4,5-aminomutase (rxn38136_c), EC 5.4.3.8
   L-Glutamate1-semialdehyde <=> 5-Aminolevulinate  (cytosol)
   Genes: ckp:ckrop_1905

3. 3-vinylbacteriochlorophyllide-a:ferredoxin oxidoreductase (rxn15923_c)
   Chlorophyllide + 2 H+ + Reducedferredoxin <=> 2-deacetyl-2-vinyl bacteriochlorophyllide a + Oxidizedferredoxin  (cytosol)
   Genes: paa:Paes_1535

4. 3-hydroxyethylbacteriochlorophyllide-a:ferredoxin oxidoreductase (rxn15930_c)
   2-devinyl-2-hydroxyethylchlorophyllide a + 2 H+ + Reducedferredoxin <=> 3-Hydroxyethylbacteriochlorophyllide a + Oxidizedferredoxin  (cytosol)
   Genes: paa:Paes_1535

5. Magnesium-protoporphyrin IX chelatase (rxn38539_c), EC 6.6.1.1
   Mg + Protoporphyrin + H2O + ATP <=> Mg-protoporphyrin IX + ADP + Phosphate + 3 H+  (cytosol)
   Genes: mka:MK0192 or ssan:NX02_18490

6. Anaerobic Cobalt Chelatase (rxn37661_c), EC 4.99.1.3
   Co2+ + Sirohydrochlorin <=> Cobalt-precorrin 2 + 2 H+  (cytosol)
   Genes: kal:KALB_1452

7. adenosylcobyric acid synthase (glutamine-hydrolysing) (rxn03540_c), EC 6.3.5.10
   Adenosyl cobyrinate diamide + 4 H2O + 4 ATP + 4 L-Glutamine <=> Adenosylcobyric acid + 4 ADP + 4 Phosphate + 4 L-Glutamate + 4 H+  (cytosol)
   Genes: dor:Desor_2793

8. Coproporphyrinogen-Iii:S-Adenosyl-L-Methionine Oxidoreductase(Decarboxylating) (rxn32318_c), EC 1.3.98.3, 1.3.99.22
   CoproporphyrinogenIII + 2 S-Adenosyl-L-methionine <=> ProtoporphyrinogenIX + 2 5'-Deoxyadenosine + 2 CO2 + 2 L-Methionine  (cytosol)
   Genes: dfo:Dform_00671

9. CobT (rxn38087_c), EC 2.4.2.21
   Dimethylbenzimidazole + Nicotinate ribonucleotide <=> alpha-Ribazole 5'-phosphate + H+ + Niacin  (cytosol)
   Genes: bpsa:BBU_1201

Genes: fpra:CG447_11805, pth:PTH_0951, ckp:ckrop_1905, paa:Paes_1535, mka:MK0192, ssan:NX02_18490, kal:KALB_1452, dor:Desor_2793, dfo:Dform_00671, bpsa:BBU_1201